De Novo Triacylglycerol Biosynthesis TG(22:0/17:0/i-18:0) (SMP0036134, PW037036)

Organism: Homo sapiens
Category: Metabolic

Description
A triglyceride (TG, triacylglycerol, TAG, or triacylglyceride) is an ester derived from glycerol and three fatty acids. Triglycerides are the main constituents of body fat in humans and other animals, as well as vegetable fat. They are also present in the blood to enable the bidirectional transference of adipose fat and blood glucose from the liver, and are a major component of human skin oils. (Wikipedia) De novo biosynthesis of triglycerides is also known as the phosphatidic acid pathway, and it is mainly associated with the liver and adipose tissue. All membrane-localized enzymes are coloured dark green in the image. First, dihydroxyacetone phosphate (or glycerone phosphate) from glycolysis is used by the cytosolic enzyme glycerol-3-phosphate dehydrogenase [NAD(+)] to synthesize sn-glycerol 3-phosphate. Second, the mitochondrial outer membrane enzyme glycerol-3-phosphate acyltransferase esterifies an acyl-group to the sn-1 position of sn-glycerol 3-phosphate to form 1-acyl-sn-glycerol 3-phosphate (lysophosphatidic acid or LPA). The next three steps are localized to the endoplasmic reticulum membrane. The enzyme 1-acyl-sn-glycerol-3-phosphate acyltransferase converts LPA into phosphatidic acid (1,2-diacyl-sn-glycerol 3-phosphate) by esterifying an acyl-group to the sn-2 position of the glycerol backbone. Next, magnesium-dependent phosphatidate phosphatase catalyzes the conversion of phosphatidic acid into diacylglycerol. Last, the enzyme diacylglycerol O-acyltransferase synthesizes triacylglycerol from diacylglycerol and a fatty acyl-CoA.

Reactions and transport
1. NADH + Dihydroxyacetone phosphate + Hydrogen Ion => NAD + Glycerol 3-phosphate; enzyme: Glycerol-3-phosphate dehydrogenase [NAD(+)], cytoplasmic (GPD1)
2. Docosanoyl-CoA + Glycerol 3-phosphate => Coenzyme A + LPA(22:0/0:0); enzyme: Glycerol-3-phosphate acyltransferase 1, mitochondrial (GPAM)
3. Heptadecanoyl-CoA + LPA(22:0/0:0) => Coenzyme A + PA(22:0/17:0); enzyme: 1-acyl-sn-glycerol-3-phosphate acyltransferase alpha (AGPAT1)
4. Water + PA(22:0/17:0) => Phosphate + DG(22:0/17:0/0:0); enzyme: Phosphatidate phosphatase LPIN1 (LPIN1)
5. Isooctadecanoyl-CoA + DG(22:0/17:0/0:0) => Coenzyme A + TG(22:0/17:0/i-18:0); enzyme: Diacylglycerol O-acyltransferase 1 (DGAT1)

Linked pathways
Glycolysis via Dihydroxyacetone phosphate

Proteins
Glycerol-3-phosphate acyltransferase 1, mitochondrial (GPAM, Q9HCL2); Glycerol-3-phosphate dehydrogenase [NAD(+)], cytoplasmic (GPD1, P21695); 1-acyl-sn-glycerol-3-phosphate acyltransferase alpha (AGPAT1, Q99943); Diacylglycerol O-acyltransferase 1 (DGAT1, O75907); Phosphatidate phosphatase LPIN1 (LPIN1, Q14693)

Metabolites
Coenzyme A; DG(22:0/17:0/0:0); Dihydroxyacetone phosphate; Docosanoyl-CoA; Glycerol 3-phosphate; Heptadecanoyl-CoA; Hydrogen Ion; Isooctadecanoyl-CoA; LPA(22:0/0:0); NAD; NADH; PA(22:0/17:0); Phosphate; TG(22:0/17:0/i-18:0); Water

References
PMID 18238778, PMID 21873652, PMID 16214399, PMID 8944226, PMID 24549054, PMID 7772607, PMID 14702039, PMID 17974005